Pathway: Biosynthesis of secondary metabolites - Malassezia globosa (part 1 of 2)
KEGG pathway mgl01110
Organism: Malassezia globosa (Eukaryotes > Fungi > Basidiomycetes > Malasseziomycetes)
Derived from the reference map by orthology, which does not show that the pathway is active here.
Class: Pathway map

## Valine/isoleucine biosynthesis, pyruvate => valine / 2-oxobutanoate => isoleucine (module M00019, complete in this genome)
1) Pyruvate <=> (S)-2-Acetolactate. (S)-2-Acetolactate + CO2 <=> 2 Pyruvate (R00226, EC 2.2.1.6). Catalysed by acetolactate synthase I/II/III large subunit: MGL_1375; acetolactate synthase I/III small subunit: MGL_0660.
2) (S)-2-Acetolactate <=> 3-Hydroxy-3-methyl-2-oxobutanoic acid (R05071, EC 1.1.1.86). Catalysed by ketol-acid reductoisomerase: MGL_3299.
3) 3-Hydroxy-3-methyl-2-oxobutanoic acid <=> (R)-2,3-Dihydroxy-3-methylbutanoate. (R)-2,3-Dihydroxy-3-methylbutanoate + NADP+ <=> 3-Hydroxy-3-methyl-2-oxobutanoic acid + NADPH + H+ (R04440, EC 1.1.1.86). Catalysed by ketol-acid reductoisomerase: MGL_3299.
* Alternative to steps 2-3: (S)-2-Acetolactate => (R)-2,3-Dihydroxy-3-methylbutanoate. (R)-2,3-Dihydroxy-3-methylbutanoate + NADP+ <=> (S)-2-Acetolactate + NADPH + H+ (R04439, EC 1.1.1.86). Catalysed by ketol-acid reductoisomerase: MGL_3299.
4) (R)-2,3-Dihydroxy-3-methylbutanoate <=> 3-Methyl-2-oxobutanoic acid. (R)-2,3-Dihydroxy-3-methylbutanoate <=> 3-Methyl-2-oxobutanoic acid + H2O (R04441, EC 4.2.1.9). Catalysed by dihydroxy-acid dehydratase: MGL_3741.
5) 3-Methyl-2-oxobutanoic acid <=> L-Valine. L-Valine + 2-Oxoglutarate <=> 3-Methyl-2-oxobutanoic acid + L-Glutamate (R01214, EC 2.6.1.42). Catalysed by branched-chain amino acid aminotransferase: MGL_1920.
6) New starting compound: 2-Oxobutanoate <=> (S)-2-Aceto-2-hydroxybutanoate. Pyruvate + 2-Oxobutanoate <=> (S)-2-Aceto-2-hydroxybutanoate + CO2 (R08648, EC 2.2.1.6). Catalysed by acetolactate synthase I/II/III large subunit: MGL_1375; acetolactate synthase I/III small subunit: MGL_0660.
7) (S)-2-Aceto-2-hydroxybutanoate <=> (R)-3-Hydroxy-3-methyl-2-oxopentanoate (R05069, EC 1.1.1.86). Catalysed by ketol-acid reductoisomerase: MGL_3299.
8) (R)-3-Hydroxy-3-methyl-2-oxopentanoate <=> (R)-2,3-Dihydroxy-3-methylpentanoate. (R)-2,3-Dihydroxy-3-methylpentanoate + NADP+ <=> (R)-3-Hydroxy-3-methyl-2-oxopentanoate + NADPH + H+ (R05068, EC 1.1.1.86). Catalysed by ketol-acid reductoisomerase: MGL_3299.
9) (R)-2,3-Dihydroxy-3-methylpentanoate <=> (S)-3-Methyl-2-oxopentanoic acid. (R)-2,3-Dihydroxy-3-methylpentanoate <=> (S)-3-Methyl-2-oxopentanoic acid + H2O (R05070, EC 4.2.1.9). Catalysed by dihydroxy-acid dehydratase: MGL_3741.
10) (S)-3-Methyl-2-oxopentanoic acid <=> L-Isoleucine. L-Isoleucine + 2-Oxoglutarate <=> (S)-3-Methyl-2-oxopentanoic acid + L-Glutamate (R02199, EC 2.6.1.42). Catalysed by branched-chain amino acid aminotransferase: MGL_1920.

## Histidine biosynthesis, PRPP => histidine (module M00026, complete in this genome)
1) 5-Phospho-alpha-D-ribose 1-diphosphate <=> 1-(5-Phospho-D-ribosyl)-ATP. 1-(5-Phospho-D-ribosyl)-ATP + Diphosphate <=> ATP + 5-Phospho-alpha-D-ribose 1-diphosphate (R01071, EC 2.4.2.17). Catalysed by ATP phosphoribosyltransferase: MGL_1477.
2) 1-(5-Phospho-D-ribosyl)-ATP <=> Phosphoribosyl-AMP. 1-(5-Phospho-D-ribosyl)-ATP + H2O <=> Phosphoribosyl-AMP + Diphosphate (R04035, EC 3.6.1.31). Catalysed by phosphoribosyl-ATP pyrophosphohydrolase / phosphoribosyl-AMP cyclohydrolase / histidinol dehydrogenase: MGL_2613.
3) Phosphoribosyl-AMP <=> 5-(5-Phospho-D-ribosylaminoformimino)-1-(5-phosphoribosyl)-imidazole-4-carboxamide. Phosphoribosyl-AMP + H2O <=> 5-(5-Phospho-D-ribosylaminoformimino)-1-(5-phosphoribosyl)-imidazole-4-carboxamide (R04037, EC 3.5.4.19). Catalysed by phosphoribosyl-ATP pyrophosphohydrolase / phosphoribosyl-AMP cyclohydrolase / histidinol dehydrogenase: MGL_2613.
4) 5-(5-Phospho-D-ribosylaminoformimino)-1-(5-phosphoribosyl)-imidazole-4-carboxamide <=> N-(5'-Phospho-D-1'-ribulosylformimino)-5-amino-1-(5''-phospho-D-ribosyl)-4-imidazolecarboxamide (R04640, EC 5.3.1.16). Catalysed by phosphoribosylformimino-5-aminoimidazole carboxamide ribotide isomerase: MGL_2036.
5) N-(5'-Phospho-D-1'-ribulosylformimino)-5-amino-1-(5''-phospho-D-ribosyl)-4-imidazolecarboxamide <=> D-erythro-1-(Imidazol-4-yl)glycerol 3-phosphate. N-(5'-Phospho-D-1'-ribulosylformimino)-5-amino-1-(5''-phospho-D-ribosyl)-4-imidazolecarboxamide + L-Glutamine <=> D-erythro-1-(Imidazol-4-yl)glycerol 3-phosphate + 1-(5'-Phosphoribosyl)-5-amino-4-imidazolecarboxamide + L-Glutamate (R04558, EC 4.3.2.10). Catalysed by imidazole glycerol-phosphate synthase: MGL_0140.
6) D-erythro-1-(Imidazol-4-yl)glycerol 3-phosphate <=> 3-(Imidazol-4-yl)-2-oxopropyl phosphate. D-erythro-1-(Imidazol-4-yl)glycerol 3-phosphate <=> 3-(Imidazol-4-yl)-2-oxopropyl phosphate + H2O (R03457, EC 4.2.1.19). Catalysed by imidazoleglycerol-phosphate dehydratase: MGL_3523.
7) 3-(Imidazol-4-yl)-2-oxopropyl phosphate <=> L-Histidinol phosphate. L-Histidinol phosphate + 2-Oxoglutarate <=> 3-(Imidazol-4-yl)-2-oxopropyl phosphate + L-Glutamate (R03243, EC 2.6.1.9). Catalysed by histidinol-phosphate aminotransferase: MGL_3232.
8) L-Histidinol phosphate <=> L-Histidinol. L-Histidinol phosphate + H2O <=> L-Histidinol + Orthophosphate (R03013, EC 3.1.3.15). Catalysed by histidinol-phosphatase (PHP family): MGL_3105.
9) L-Histidinol <=> L-Histidinal. L-Histidinol + NAD+ <=> L-Histidinal + NADH + H+ (R03012, EC 1.1.1.23). Catalysed by phosphoribosyl-ATP pyrophosphohydrolase / phosphoribosyl-AMP cyclohydrolase / histidinol dehydrogenase: MGL_2613.
10) L-Histidinal <=> L-Histidine. L-Histidinal + H2O + NAD+ <=> L-Histidine + NADH + H+ (R01163, EC 1.1.1.23). Catalysed by phosphoribosyl-ATP pyrophosphohydrolase / phosphoribosyl-AMP cyclohydrolase / histidinol dehydrogenase: MGL_2613.

## Shikimate pathway, phosphoenolpyruvate + erythrose-4P => chorismate (module M00022, complete in this genome)
1) Phosphoenolpyruvate + D-Erythrose 4-phosphate <=> 2-Dehydro-3-deoxy-D-arabino-heptonate 7-phosphate. Phosphoenolpyruvate + D-Erythrose 4-phosphate + H2O <=> 2-Dehydro-3-deoxy-D-arabino-heptonate 7-phosphate + Orthophosphate (R01826, EC 2.5.1.54). Catalysed by 3-deoxy-7-phosphoheptulonate synthase: MGL_1933, MGL_2901, MGL_3811, MGL_4146.
2) 2-Dehydro-3-deoxy-D-arabino-heptonate 7-phosphate <=> 3-Dehydroquinate. 2-Dehydro-3-deoxy-D-arabino-heptonate 7-phosphate <=> 3-Dehydroquinate + Orthophosphate (R03083, EC 4.2.3.4). Catalysed by pentafunctional AROM polypeptide: MGL_3989.
3) 3-Dehydroquinate <=> 3-Dehydroshikimate. 3-Dehydroquinate <=> 3-Dehydroshikimate + H2O (R03084, EC 4.2.1.10). Catalysed by pentafunctional AROM polypeptide: MGL_3989.
4) 3-Dehydroshikimate <=> Shikimate. Shikimate + NADP+ <=> 3-Dehydroshikimate + NADPH + H+ (R02413, EC 1.1.1.25). Catalysed by pentafunctional AROM polypeptide: MGL_3989.
5) Shikimate <=> Shikimate 3-phosphate. ATP + Shikimate <=> ADP + Shikimate 3-phosphate (R02412, EC 2.7.1.71). Catalysed by pentafunctional AROM polypeptide: MGL_3989.
6) Shikimate 3-phosphate <=> 5-O-(1-Carboxyvinyl)-3-phosphoshikimate. Phosphoenolpyruvate + Shikimate 3-phosphate <=> Orthophosphate + 5-O-(1-Carboxyvinyl)-3-phosphoshikimate (R03460, EC 2.5.1.19). Catalysed by pentafunctional AROM polypeptide: MGL_3989.
7) 5-O-(1-Carboxyvinyl)-3-phosphoshikimate <=> Chorismate. 5-O-(1-Carboxyvinyl)-3-phosphoshikimate <=> Chorismate + Orthophosphate (R01714, EC 4.2.3.5). Catalysed by chorismate synthase: MGL_1168.

## Tryptophan biosynthesis, chorismate => tryptophan (module M00023, complete in this genome)
1) Chorismate <=> Anthranilate. Chorismate + Ammonia <=> Anthranilate + Pyruvate + H2O (R00985, EC 4.1.3.27). Catalysed by anthranilate synthase component I: MGL_0538; anthranilate synthase / indole-3-glycerol phosphate synthase / phosphoribosylanthranilate isomerase: MGL_1954. Alternatively: Chorismate + L-Glutamine <=> Anthranilate + Pyruvate + L-Glutamate (R00986, EC 4.1.3.27). Catalysed by anthranilate synthase component I: MGL_0538; anthranilate synthase / indole-3-glycerol phosphate synthase / phosphoribosylanthranilate isomerase: MGL_1954.
2) Anthranilate <=> N-(5-Phospho-D-ribosyl)anthranilate. N-(5-Phospho-D-ribosyl)anthranilate + Diphosphate <=> Anthranilate + 5-Phospho-alpha-D-ribose 1-diphosphate (R01073, EC 2.4.2.18). Catalysed by anthranilate phosphoribosyltransferase: MGL_1155.
3) N-(5-Phospho-D-ribosyl)anthranilate <=> 1-(2-Carboxyphenylamino)-1-deoxy-D-ribulose 5-phosphate (R03509, EC 5.3.1.24). Catalysed by anthranilate synthase / indole-3-glycerol phosphate synthase / phosphoribosylanthranilate isomerase: MGL_1954.
4) 1-(2-Carboxyphenylamino)-1-deoxy-D-ribulose 5-phosphate <=> Indoleglycerol phosphate. 1-(2-Carboxyphenylamino)-1-deoxy-D-ribulose 5-phosphate <=> Indoleglycerol phosphate + CO2 + H2O (R03508, EC 4.1.1.48). Catalysed by anthranilate synthase / indole-3-glycerol phosphate synthase / phosphoribosylanthranilate isomerase: MGL_1954.
5) Indoleglycerol phosphate <=> L-Tryptophan. L-Serine + Indoleglycerol phosphate <=> L-Tryptophan + D-Glyceraldehyde 3-phosphate + H2O (R02722, EC 4.2.1.20). Catalysed by tryptophan synthase: MGL_0012.

## Glyoxylate cycle (module M00012, complete in this genome)
1) Acetyl-CoA + Oxaloacetate <=> Citrate. Citrate + CoA <=> Acetyl-CoA + H2O + Oxaloacetate (R00351, EC 2.3.3.1, 2.3.3.5). Catalysed by citrate synthase: MGL_0320.
2) Citrate <=> cis-Aconitate. Citrate <=> cis-Aconitate + H2O (R01325, EC 4.2.1.3). Catalysed by aconitate hydratase: MGL_4035.
3) cis-Aconitate <=> Isocitrate. Isocitrate <=> cis-Aconitate + H2O (R01900, EC 4.2.1.3). Catalysed by aconitate hydratase: MGL_4035.
4) Isocitrate <=> Glyoxylate. Isocitrate <=> Succinate + Glyoxylate (R00479, EC 4.1.3.1). Catalysed by isocitrate/methylisocitrate lyase: MGL_0642, MGL_3419.
5) Acetyl-CoA + Glyoxylate <=> (S)-Malate. (S)-Malate + CoA <=> Acetyl-CoA + H2O + Glyoxylate (R00472, EC 2.3.3.9). Catalysed by malate synthase: MGL_1342.
6) (S)-Malate <=> Oxaloacetate. (S)-Malate + NAD+ <=> Oxaloacetate + NADH + H+ (R00342, EC 1.1.1.37). Catalysed by malate dehydrogenase: MGL_2703, MGL_3809.

## Threonine biosynthesis, aspartate => homoserine => threonine (module M00018, complete in this genome)
1) L-Aspartate <=> 4-Phospho-L-aspartate. ATP + L-Aspartate <=> ADP + 4-Phospho-L-aspartate (R00480, EC 2.7.2.4). Catalysed by aspartate kinase: MGL_4205.
2) 4-Phospho-L-aspartate <=> L-Aspartate 4-semialdehyde. L-Aspartate 4-semialdehyde + Orthophosphate + NADP+ <=> 4-Phospho-L-aspartate + NADPH + H+ (R02291, EC 1.2.1.11). Catalysed by aspartate-semialdehyde dehydrogenase: MGL_3740.
3) L-Aspartate 4-semialdehyde <=> L-Homoserine. L-Homoserine + NAD+ <=> L-Aspartate 4-semialdehyde + NADH + H+ (R01773, EC 1.1.1.3). Catalysed by homoserine dehydrogenase: MGL_2414. Alternatively: L-Homoserine + NADP+ <=> L-Aspartate 4-semialdehyde + NADPH + H+ (R01775, EC 1.1.1.3). Catalysed by homoserine dehydrogenase: MGL_2414.
4) L-Homoserine <=> O-Phospho-L-homoserine. ATP + L-Homoserine <=> ADP + O-Phospho-L-homoserine (R01771, EC 2.7.1.39). Catalysed by homoserine kinase: MGL_3519.
5) O-Phospho-L-homoserine <=> L-Threonine. O-Phospho-L-homoserine + H2O <=> L-Threonine + Orthophosphate (R01466, EC 4.2.3.1). Catalysed by threonine synthase: MGL_4122.

## Leucine biosynthesis, 2-oxoisovalerate => 2-oxoisocaproate (module M00432, complete in this genome)
1) 3-Methyl-2-oxobutanoic acid + Acetyl-CoA <=> alpha-Isopropylmalate. alpha-Isopropylmalate + CoA <=> Acetyl-CoA + 3-Methyl-2-oxobutanoic acid + H2O (R01213, EC 2.3.3.13). Catalysed by 2-isopropylmalate synthase: MGL_1091.
2) alpha-Isopropylmalate <=> (2R,3S)-3-Isopropylmalate. alpha-Isopropylmalate <=> 2-Isopropylmaleate + H2O (R03968, EC 4.2.1.33). Catalysed by 3-isopropylmalate dehydratase: MGL_1144. Then: (2R,3S)-3-Isopropylmalate <=> 2-Isopropylmaleate + H2O (R04001, EC 4.2.1.33). Catalysed by 3-isopropylmalate dehydratase: MGL_1144.
3) (2R,3S)-3-Isopropylmalate => 4-Methyl-2-oxopentanoate. (2R,3S)-3-Isopropylmalate + NAD+ <=> (2S)-2-Isopropyl-3-oxosuccinate + NADH + H+ (R04426, EC 1.1.1.85). Catalysed by 3-isopropylmalate dehydrogenase: MGL_0905. Then: 4-Methyl-2-oxopentanoate + CO2 <=> (2S)-2-Isopropyl-3-oxosuccinate (R01652). Non-enzymatic.

## C10-C20 isoprenoid biosynthesis, non-plant eukaryotes (module M00367, complete in this genome)
1) Dimethylallyl diphosphate + Isopentenyl diphosphate <=> Geranyl diphosphate. Dimethylallyl diphosphate + Isopentenyl diphosphate <=> Diphosphate + Geranyl diphosphate (R01658, EC 2.5.1.1). Catalysed by farnesyl diphosphate synthase: MGL_0638; geranylgeranyl diphosphate synthase, type III: MGL_3268.
2) Geranyl diphosphate + Isopentenyl diphosphate <=> trans,trans-Farnesyl diphosphate. Geranyl diphosphate + Isopentenyl diphosphate <=> Diphosphate + trans,trans-Farnesyl diphosphate (R02003, EC 2.5.1.10). Catalysed by farnesyl diphosphate synthase: MGL_0638; geranylgeranyl diphosphate synthase, type III: MGL_3268.
3) trans,trans-Farnesyl diphosphate + Isopentenyl diphosphate <=> Geranylgeranyl diphosphate. trans,trans-Farnesyl diphosphate + Isopentenyl diphosphate <=> Diphosphate + Geranylgeranyl diphosphate (R02061, EC 2.5.1.29). Catalysed by geranylgeranyl diphosphate synthase, type III: MGL_3268.

## Ergocalciferol biosynthesis, FPP => ergosterol/ergocalciferol (module M00102, partly present)
1) trans,trans-Farnesyl diphosphate <=> Presqualene diphosphate. 2 trans,trans-Farnesyl diphosphate <=> Diphosphate + Presqualene diphosphate (R00702, EC 2.5.1.21). Catalysed by farnesyl-diphosphate farnesyltransferase: MGL_3284.
2) Presqualene diphosphate <=> Squalene. Presqualene diphosphate + NADPH + H+ <=> Diphosphate + Squalene + NADP+ (R02872, EC 2.5.1.21). Catalysed by farnesyl-diphosphate farnesyltransferase: MGL_3284.
3) Squalene <=> (S)-2,3-Epoxysqualene. Squalene + Oxygen + [Reduced NADPH---hemoprotein reductase] <=> (S)-2,3-Epoxysqualene + [Oxidized NADPH---hemoprotein reductase] + H2O (R02874, EC 1.14.14.17). Catalysed by squalene monooxygenase: MGL_0127.
4) (S)-2,3-Epoxysqualene <=> Lanosterol (R03199, EC 5.4.99.7). Catalysed by lanosterol synthase: MGL_1532.
5) Lanosterol <=> 4,4-Dimethyl-5alpha-cholesta-8,14,24-trien-3beta-ol. Lanosterol + 3 [Reduced NADPH---hemoprotein reductase] + 3 Oxygen <=> 4,4-Dimethyl-5alpha-cholesta-8,14,24-trien-3beta-ol + Formate + 3 [Oxidized NADPH---hemoprotein reductase] + 4 H2O (R05640, EC 1.14.14.154). Catalysed by sterol 14alpha-demethylase: MGL_2415.
6) 4,4-Dimethyl-5alpha-cholesta-8,14,24-trien-3beta-ol <=> 14-Demethyllanosterol. 14-Demethyllanosterol + NADP+ <=> 4,4-Dimethyl-5alpha-cholesta-8,14,24-trien-3beta-ol + NADPH + H+ (R05639, EC 1.3.1.70). Catalysed by Delta14-sterol reductase: MGL_3750.
7) 14-Demethyllanosterol <=> 4alpha-Methylzymosterol-4-carboxylate. Reaction R07509. No gene is listed for this step.
8) 4alpha-Methylzymosterol-4-carboxylate <=> 3-Keto-4-methylzymosterol. 4alpha-Methylzymosterol-4-carboxylate + NADP+ <=> 3-Keto-4-methylzymosterol + NADPH + H+ + CO2 (R07494, EC 1.1.1.170). Catalysed by sterol-4alpha-carboxylate 3-dehydrogenase (decarboxylating): MGL_3391.
9) 3-Keto-4-methylzymosterol <=> 4alpha-Methylzymosterol. 3-Keto-4-methylzymosterol + NADPH + H+ <=> 4alpha-Methylzymosterol + NADP+ (R07495, EC 1.1.1.270). Catalysed by 3-keto steroid reductase: MGL_2564.
10) 4alpha-Methylzymosterol <=> 4alpha-Carboxy-5alpha-cholesta-8,24-dien-3beta-ol. Reaction R12403. No gene is listed for this step.
11) 4alpha-Carboxy-5alpha-cholesta-8,24-dien-3beta-ol <=> Zymosterone. 4alpha-Carboxy-5alpha-cholesta-8,24-dien-3beta-ol + NADP+ <=> Zymosterone + NADPH + H+ + CO2 (R12404, EC 1.1.1.170). Catalysed by sterol-4alpha-carboxylate 3-dehydrogenase (decarboxylating): MGL_3391.
12) Zymosterone <=> Zymosterol. Zymosterone + NADPH + H+ <=> Zymosterol + NADP+ (R12405, EC 1.1.1.270). Catalysed by 3-keto steroid reductase: MGL_2564.
13) Zymosterol <=> Fecosterol. S-Adenosyl-L-methionine + Zymosterol <=> S-Adenosyl-L-homocysteine + Fecosterol (R04427, EC 2.1.1.41). Catalysed by sterol 24-C-methyltransferase: MGL_2877.
14) Fecosterol <=> Episterol (R07497). Catalysed by C-8 sterol isomerase: MGL_2238.
15) Episterol <=> 5-Dehydroepisterol. Episterol + 2 Ferrocytochrome b5 + Oxygen + 2 H+ <=> 5-Dehydroepisterol + 2 Ferricytochrome b5 + 2 H2O (R07491, EC 1.14.19.20). Catalysed by Delta7-sterol 5-desaturase: MGL_0204.
16) 5-Dehydroepisterol <=> Ergosta-5,7,22,24(28)-tetraen-3beta-ol. 5-Dehydroepisterol + NADPH + H+ + Oxygen <=> Ergosta-5,7,22,24(28)-tetraen-3beta-ol + NADP+ + 2 H2O (R07506, EC 1.14.19.41). Catalysed by sterol 22-desaturase: MGL_0310.
17) Ergosta-5,7,22,24(28)-tetraen-3beta-ol <=> Ergosterol. Ergosterol + NADP+ <=> Ergosta-5,7,22,24(28)-tetraen-3beta-ol + NADPH + H+ (R05641, EC 1.3.1.71). Catalysed by Delta24(24(1))-sterol reductase: MGL_2410.
18) Ergosterol => Vitamin D2. Ergosterol + hn <=> Vitamin D2 (R03677). Non-enzymatic.

## Heme biosynthesis, plants and bacteria, glutamate => heme (module M00121, partly present)
1) L-Glutamate <=> L-Glutamyl-tRNA(Glu). tRNA(Glu) + L-Glutamate + ATP <=> L-Glutamyl-tRNA(Glu) + Diphosphate + AMP (R05578, EC 6.1.1.17). Catalysed by glutamyl-tRNA synthetase: MGL_2048, MGL_3314.
2) L-Glutamyl-tRNA(Glu) <=> (S)-4-Amino-5-oxopentanoate. Reaction R04109. No gene is listed for this step.
3) (S)-4-Amino-5-oxopentanoate <=> 5-Aminolevulinate. Reaction R02272. No gene is listed for this step.
4) 5-Aminolevulinate <=> Porphobilinogen. 2 5-Aminolevulinate <=> Porphobilinogen + 2 H2O (R00036, EC 4.2.1.24). Catalysed by porphobilinogen synthase: MGL_1296.
5) Porphobilinogen <=> Hydroxymethylbilane. 4 Porphobilinogen + H2O <=> Hydroxymethylbilane + 4 Ammonia (R00084, EC 2.5.1.61). Catalysed by hydroxymethylbilane synthase: MGL_1122.
6) Hydroxymethylbilane <=> Uroporphyrinogen III. Reaction R03165. No gene is listed for this step.
7) Uroporphyrinogen III <=> Coproporphyrinogen III. Uroporphyrinogen III <=> Coproporphyrinogen III + 4 CO2 (R03197, EC 4.1.1.37). Catalysed by uroporphyrinogen decarboxylase: MGL_2316.
8) Coproporphyrinogen III <=> Protoporphyrinogen IX. Coproporphyrinogen III + Oxygen <=> Protoporphyrinogen IX + 2 CO2 + 2 H2O (R03220, EC 1.3.3.3). Catalysed by coproporphyrinogen III oxidase: MGL_1247.
9) Protoporphyrinogen IX <=> Protoporphyrin. Protoporphyrinogen IX + 3 Oxygen <=> Protoporphyrin + 3 Hydrogen peroxide (R03222, EC 1.3.3.4). Catalysed by protoporphyrinogen/coproporphyrinogen III oxidase: MGL_0334.
10) Protoporphyrin <=> Heme. Protoporphyrin + Fe2+ <=> Heme + 2 H+ (R00310, EC 4.98.1.1). Catalysed by protoporphyrin/coproporphyrin ferrochelatase: MGL_2696.

## Photorespiration (module M00532, partly present)
1) D-Ribulose 1,5-bisphosphate <=> 2-Phosphoglycolate + 3-Phospho-D-glycerate. Reaction R03140. No gene is listed for this step.
2) 2-Phosphoglycolate <=> Glycolate. Reaction R01334. No gene is listed for this step.
3) Glycolate + Oxygen <=> Glyoxylate + Hydrogen peroxide. Reaction R00475. No gene is listed for this step.
4) Hydrogen peroxide <=> Oxygen. Reaction R00009. No gene is listed for this step.
5) From the product of step 3: Glyoxylate + L-Glutamate <=> 2-Oxoglutarate + Glycine. Glycine + 2-Oxoglutarate <=> Glyoxylate + L-Glutamate (R00372, EC 2.6.1.44). Catalysed by alanine-glyoxylate transaminase / serine-glyoxylate transaminase / serine-pyruvate transaminase: MGL_0855.
* Alternative to step 5: Glyoxylate => Glycine. L-Alanine + Glyoxylate <=> Pyruvate + Glycine (R00369, EC 2.6.1.44). Catalysed by alanine-glyoxylate transaminase / serine-glyoxylate transaminase / serine-pyruvate transaminase: MGL_0855.
6) Glycine <=> L-Serine. 5,10-Methylenetetrahydrofolate + Glycine + H2O <=> Tetrahydrofolate + L-Serine (R00945, EC 2.1.2.1). Catalysed by glycine hydroxymethyltransferase: MGL_3538.
7) L-Serine + Glyoxylate <=> Hydroxypyruvate + Glycine (R00588, EC 2.6.1.45). Catalysed by alanine-glyoxylate transaminase / serine-glyoxylate transaminase / serine-pyruvate transaminase: MGL_0855.
8) Hydroxypyruvate <=> D-Glycerate. D-Glycerate + NAD+ <=> Hydroxypyruvate + NADH + H+ (R01388, EC 1.1.1.26, 1.1.1.81). Catalysed by glyoxylate reductase: MGL_2118; glyoxylate/hydroxypyruvate reductase: MGL_3541. Alternatively: D-Glycerate + NADP+ <=> Hydroxypyruvate + NADPH + H+ (R01392, EC 1.1.1.79, 1.1.1.81). Catalysed by glyoxylate/hydroxypyruvate reductase: MGL_3541.
9) D-Glycerate <=> 3-Phospho-D-glycerate. ATP + D-Glycerate <=> ADP + 3-Phospho-D-glycerate (R01514, EC 2.7.1.31). Catalysed by D-glycerate 3-kinase: MGL_1787.
10) From the product of step 7: Glycine <=> Ammonia. Glycine + Tetrahydrofolate + NAD+ <=> 5,10-Methylenetetrahydrofolate + Ammonia + CO2 + NADH + H+ (R01221, EC 1.4.1.27). Catalysed by glycine cleavage system P protein (glycine dehydrogenase): MGL_1290; dihydrolipoyl dehydrogenase: MGL_0980; glycine cleavage system T protein (aminomethyltransferase): MGL_3658; glycine cleavage system H protein: MGL_1768.

## C5 isoprenoid biosynthesis, mevalonate pathway (module M00095, partly present)
1) Acetyl-CoA <=> Acetoacetyl-CoA. 2 Acetyl-CoA <=> CoA + Acetoacetyl-CoA (R00238, EC 2.3.1.16, 2.3.1.9). Catalysed by acetyl-CoA C-acetyltransferase: MGL_0566; acetyl-CoA acyltransferase 2: MGL_1340; acetyl-CoA acyltransferase 1: MGL_3510.
2) Acetoacetyl-CoA + Acetyl-CoA <=> (S)-3-Hydroxy-3-methylglutaryl-CoA. (S)-3-Hydroxy-3-methylglutaryl-CoA + CoA <=> Acetyl-CoA + H2O + Acetoacetyl-CoA (R01978, EC 2.3.3.10). Catalysed by hydroxymethylglutaryl-CoA synthase: MGL_2838.
3) (S)-3-Hydroxy-3-methylglutaryl-CoA <=> (R)-Mevalonate. (R)-Mevalonate + CoA + 2 NADP+ <=> (S)-3-Hydroxy-3-methylglutaryl-CoA + 2 NADPH + 2 H+ (R02082, EC 1.1.1.34). Catalysed by hydroxymethylglutaryl-CoA reductase (NADPH): MGL_3624.
4) (R)-Mevalonate <=> (R)-5-Phosphomevalonate. Reaction R02245. No gene is listed for this step.
5) (R)-5-Phosphomevalonate <=> (R)-5-Diphosphomevalonate. ATP + (R)-5-Phosphomevalonate <=> ADP + (R)-5-Diphosphomevalonate (R03245, EC 2.7.4.2). Catalysed by phosphomevalonate kinase: MGL_2793.
6) (R)-5-Diphosphomevalonate <=> Isopentenyl diphosphate. ATP + (R)-5-Diphosphomevalonate <=> ADP + Orthophosphate + Isopentenyl diphosphate + CO2 (R01121, EC 4.1.1.33). Catalysed by diphosphomevalonate decarboxylase: MGL_1650.
7) Isopentenyl diphosphate <=> Dimethylallyl diphosphate (R01123, EC 5.3.3.2). Catalysed by isopentenyl-diphosphate Delta-isomerase: MGL_1929.

## Pantothenate biosynthesis, valine/L-aspartate => pantothenate (module M00119, partly present)
1) L-Valine <=> 3-Methyl-2-oxobutanoic acid. Reaction R01214 (MGL_1920), as in step 5 of module M00019.
2) 3-Methyl-2-oxobutanoic acid <=> 2-Dehydropantoate. 5,10-Methylenetetrahydrofolate + 3-Methyl-2-oxobutanoic acid + H2O <=> Tetrahydrofolate + 2-Dehydropantoate (R01226, EC 2.1.2.11). Catalysed by 3-methyl-2-oxobutanoate hydroxymethyltransferase: MGL_0624.
3) 2-Dehydropantoate <=> (R)-Pantoate. (R)-Pantoate + NADP+ <=> 2-Dehydropantoate + NADPH + H+ (R02472, EC 1.1.1.169). Catalysed by 2-dehydropantoate 2-reductase: MGL_0292, MGL_0588, MGL_0714.
4) New starting compound: L-Aspartate <=> beta-Alanine. L-Aspartate <=> beta-Alanine + CO2 (R00489, EC 4.1.1.15). Catalysed by glutamate decarboxylase: MGL_2935, MGL_4226.
5) (R)-Pantoate + beta-Alanine <=> Pantothenate. ATP + (R)-Pantoate + beta-Alanine <=> AMP + Diphosphate + Pantothenate (R02473, EC 6.3.2.1). Catalysed by pantoate--beta-alanine ligase: MGL_1000.

## Siroheme biosynthesis, glutamyl-tRNA => siroheme (module M00846, partly present)
1) L-Glutamyl-tRNA(Glu) <=> (S)-4-Amino-5-oxopentanoate. Reaction R04109. No gene is listed for this step.
2) (S)-4-Amino-5-oxopentanoate <=> 5-Aminolevulinate. Reaction R02272. No gene is listed for this step.
3) 5-Aminolevulinate <=> Porphobilinogen. Reaction R00036 (MGL_1296), as in step 4 of module M00121.
4) Porphobilinogen <=> Hydroxymethylbilane. Reaction R00084 (MGL_1122), as in step 5 of module M00121.
5) Hydroxymethylbilane <=> Uroporphyrinogen III. Reaction R03165. No gene is listed for this step.
6) Uroporphyrinogen III <=> Precorrin 2. 2 S-Adenosyl-L-methionine + Uroporphyrinogen III <=> 2 S-Adenosyl-L-homocysteine + Precorrin 2 (R03194, EC 2.1.1.107). Catalysed by uroporphyrin-III C-methyltransferase: MGL_0530.
7) Precorrin 2 <=> Sirohydrochlorin. Precorrin 2 + NAD+ <=> Sirohydrochlorin + NADH + H+ (R03947, EC 1.3.1.76). Catalysed by precorrin-2 dehydrogenase / sirohydrochlorin ferrochelatase: MGL_2195.
8) Sirohydrochlorin <=> Siroheme. Siroheme + 2 H+ <=> Fe2+ + Sirohydrochlorin (R02864, EC 4.99.1.4). Catalysed by precorrin-2 dehydrogenase / sirohydrochlorin ferrochelatase: MGL_2195.

## Ornithine-ammonia cycle (module M00978, partly present)
1) Ammonia <=> L-Glutamine. ATP + L-Glutamate + Ammonia <=> ADP + Orthophosphate + L-Glutamine (R00253, EC 6.3.1.2). Catalysed by glutamine synthetase: MGL_0450.
2) L-Glutamine <=> Carbamoyl phosphate. 2 ATP + L-Glutamine + HCO3- + H2O <=> 2 ADP + Orthophosphate + L-Glutamate + Carbamoyl phosphate (R00575, EC 6.3.5.5). Catalysed by carbamoyl-phosphate synthase large subunit: MGL_1974; carbamoyl-phosphate synthase small subunit: MGL_1700; carbamoyl-phosphate synthase / aspartate carbamoyltransferase: MGL_1489.
3) Carbamoyl phosphate <=> L-Citrulline. Carbamoyl phosphate + L-Ornithine <=> Orthophosphate + L-Citrulline (R01398, EC 2.1.3.3). Catalysed by ornithine carbamoyltransferase: MGL_0720.
4) L-Citrulline <=> N-(L-Arginino)succinate. ATP + L-Citrulline + L-Aspartate <=> AMP + Diphosphate + N-(L-Arginino)succinate (R01954, EC 6.3.4.5). Catalysed by argininosuccinate synthase: MGL_1843.
5) N-(L-Arginino)succinate <=> L-Arginine. N-(L-Arginino)succinate <=> Fumarate + L-Arginine (R01086, EC 4.3.2.1). Catalysed by argininosuccinate lyase: MGL_3819.
6) L-Arginine <=> CO2 + Ammonia. Reaction R13308. No gene is listed for this step.

## Further reactions
* Cycloartenol <=> 24-Methylidenecycloartanol. Cycloartenol + S-Adenosyl-L-methionine <=> 24-Methylidenecycloartanol + S-Adenosyl-L-homocysteine (R07481, EC 2.1.1.41). Catalysed by sterol 24-C-methyltransferase: MGL_2877.
* Obtusifoliol <=> 4alpha-Methyl-5alpha-ergosta-8,14,24(28)-trien-3beta-ol. Obtusifoliol + 3 [Reduced NADPH---hemoprotein reductase] + 3 Oxygen <=> 4alpha-Methyl-5alpha-ergosta-8,14,24(28)-trien-3beta-ol + Formate + 3 [Oxidized NADPH---hemoprotein reductase] + 4 H2O (R05731, EC 1.14.14.154). Catalysed by sterol 14alpha-demethylase: MGL_2415.
* 4alpha-Methyl-5alpha-ergosta-8,14,24(28)-trien-3beta-ol <=> 4alpha-Methylfecosterol. 4alpha-Methyl-5alpha-ergosta-8,14,24(28)-trien-3beta-ol + NADPH + H+ <=> 4alpha-Methylfecosterol + NADP+ (R07483, EC 1.3.1.70). Catalysed by Delta14-sterol reductase: MGL_3750.
* Delta7-Avenasterol <=> 5-Dehydroavenasterol. Delta7-Avenasterol + 2 Ferrocytochrome b5 + Oxygen + 2 H+ <=> 5-Dehydroavenasterol + 2 Ferricytochrome b5 + 2 H2O (R07486, EC 1.14.19.20). Catalysed by Delta7-sterol 5-desaturase: MGL_0204.
* OPC8-CoA <=> trans-2-Enoyl-OPC8-CoA. OPC8-CoA + FAD <=> trans-2-Enoyl-OPC8-CoA + FADH2 (R07888, EC 1.3.3.6). Catalysed by acyl-CoA oxidase: MGL_4209.
* 3-Oxo-OPC8-CoA <=> OPC6-CoA. OPC6-CoA + Acetyl-CoA <=> CoA + 3-Oxo-OPC8-CoA (R07891, EC 2.3.1.16). Catalysed by acetyl-CoA acyltransferase 1: MGL_3510.
* OPC6-CoA <=> trans-2-Enoyl-OPC6-CoA. OPC6-CoA + FAD <=> trans-2-Enoyl-OPC6-CoA + FADH2 (R07892, EC 1.3.3.6). Catalysed by acyl-CoA oxidase: MGL_4209.
* 3-Oxo-OPC6-CoA <=> OPC4-CoA. OPC4-CoA + Acetyl-CoA <=> CoA + 3-Oxo-OPC6-CoA (R07895, EC 2.3.1.16). Catalysed by acetyl-CoA acyltransferase 1: MGL_3510.
* OPC4-CoA <=> trans-2-Enoyl-OPC4-CoA. OPC4-CoA + FAD <=> trans-2-Enoyl-OPC4-CoA + FADH2 (R07896, EC 1.3.3.6). Catalysed by acyl-CoA oxidase: MGL_4209.
* 3-Oxo-OPC4-CoA <=> (+)-7-Isojasmonic acid CoA. (+)-7-Isojasmonic acid CoA + Acetyl-CoA <=> CoA + 3-Oxo-OPC4-CoA (R07899, EC 2.3.1.16). Catalysed by acetyl-CoA acyltransferase 1: MGL_3510.
* 4-Coumarate <=> p-Coumaroyl-CoA. ATP + 4-Coumarate + CoA <=> AMP + Diphosphate + p-Coumaroyl-CoA (R01616, EC 6.2.1.12). Catalysed by 4-coumarate--CoA ligase: MGL_0744, MGL_2075.
* GTP <=> 2,5-Diamino-6-(5-phospho-D-ribosylamino)pyrimidin-4(3H)-one. GTP + 4 H2O <=> Formate + 2,5-Diamino-6-(5-phospho-D-ribosylamino)pyrimidin-4(3H)-one + 2 Orthophosphate (R00425, EC 3.5.4.25). Catalysed by GTP cyclohydrolase II: MGL_1904.
* 5-Amino-6-(1-D-ribitylamino)uracil + L-3,4-Dihydroxybutan-2-one 4-phosphate <=> 6,7-Dimethyl-8-(D-ribityl)lumazine. 5-Amino-6-(1-D-ribitylamino)uracil + L-3,4-Dihydroxybutan-2-one 4-phosphate <=> 6,7-Dimethyl-8-(D-ribityl)lumazine + 2 H2O + Orthophosphate (R04457, EC 2.5.1.78). Catalysed by 6,7-dimethyl-8-ribityllumazine synthase: MGL_0356.
* 6,7-Dimethyl-8-(D-ribityl)lumazine <=> Riboflavin. 2 6,7-Dimethyl-8-(D-ribityl)lumazine <=> Riboflavin + 5-Amino-6-(1-D-ribitylamino)uracil (R00066, EC 2.5.1.9). Catalysed by riboflavin synthase: MGL_0273.
* Riboflavin <=> FMN. ATP + Riboflavin <=> ADP + FMN (R00549, EC 2.7.1.26). Catalysed by riboflavin kinase: MGL_4121.
* FMN <=> FAD. ATP + FMN <=> Diphosphate + FAD (R00161, EC 2.7.7.2). Catalysed by FAD synthetase: MGL_4025.
* 4-Hydroxybenzoate + all-trans-Polyprenyl diphosphate <=> 4-Hydroxy-3-polyprenylbenzoate. all-trans-Polyprenyl diphosphate + 4-Hydroxybenzoate <=> 4-Hydroxy-3-polyprenylbenzoate + Diphosphate (R05000, EC 2.5.1.39). Catalysed by 4-hydroxybenzoate polyprenyltransferase: MGL_3209.
* 2-Methoxy-6-all-trans-polyprenyl-1,4-benzoquinol <=> 5-Methoxy-2-methyl-3-(all-trans-polyprenyl)benzene-1,4-diol. S-Adenosyl-L-methionine + 2-Methoxy-6-all-trans-polyprenyl-1,4-benzoquinol <=> S-Adenosyl-L-homocysteine + 5-Methoxy-2-methyl-3-(all-trans-polyprenyl)benzene-1,4-diol (R09737, EC 2.1.1.201). Catalysed by 2-methoxy-6-polyprenyl-1,4-benzoquinol methylase: MGL_1784.
* 5-Methoxy-2-methyl-3-(all-trans-polyprenyl)benzene-1,4-diol <=> 3-Demethylubiquinol. 5-Methoxy-2-methyl-3-(all-trans-polyprenyl)benzene-1,4-diol + Reduced acceptor + Oxygen <=> 3-Demethylubiquinol + Acceptor + H2O (R12067, EC 1.14.99.60). Catalysed by 3-demethoxyubiquinol 3-hydroxylase: MGL_0767.
* D-Fructose 6-phosphate <=> D-Mannose 6-phosphate. D-Mannose 6-phosphate <=> D-Fructose 6-phosphate (R00772, EC 5.3.1.8). Catalysed by mannose-6-phosphate isomerase: MGL_2334.
* D-Mannose 6-phosphate <=> D-Mannose 1-phosphate (R01818, EC 5.4.2.8). Catalysed by phosphomannomutase: MGL_1880.
* D-Mannose 1-phosphate <=> GDP-mannose. GTP + D-Mannose 1-phosphate <=> Diphosphate + GDP-mannose (R00885, EC 2.7.7.13). Catalysed by mannose-1-phosphate guanylyltransferase: MGL_0079.
* Glycine <=> 5-Aminolevulinate. Succinyl-CoA + Glycine <=> 5-Aminolevulinate + CoA + CO2 (R00830, EC 2.3.1.37). Catalysed by 5-aminolevulinate synthase: MGL_3066.
* L-Methionine <=> S-Adenosyl-L-methionine. Orthophosphate + Diphosphate + S-Adenosyl-L-methionine <=> ATP + L-Methionine + H2O (R00177, EC 2.5.1.6). Catalysed by S-adenosylmethionine synthetase: MGL_3045.
* L-Tryptophan <=> Tryptamine. L-Tryptophan <=> Tryptamine + CO2 (R00685, EC 4.1.1.105, 4.1.1.28). Catalysed by aromatic-L-amino-acid/L-tryptophan decarboxylase: MGL_3372.
* Chorismate <=> Prephenate (R01715, EC 5.4.99.5). Catalysed by chorismate mutase: MGL_0402.
* Phenylpyruvate <=> L-Phenylalanine. L-Phenylalanine + 2-Oxoglutarate <=> Phenylpyruvate + L-Glutamate (R00694, EC 2.6.1.1, 2.6.1.9). Catalysed by histidinol-phosphate aminotransferase: MGL_3232; aspartate aminotransferase, cytoplasmic: MGL_3528; aspartate aminotransferase, mitochondrial: MGL_0869.
* O-Acetyl-L-serine + Hydrogen sulfide <=> L-Cysteine. O-Acetyl-L-serine + Hydrogen sulfide <=> L-Cysteine + Acetate (R00897, EC 2.5.1.47). Catalysed by cysteine synthase: MGL_0374, MGL_1597; O-acetylhomoserine/O-acetylserine sulfhydrylase: MGL_1994.
* Anhydromevalonyl-CoA + N5-Hydroxy-L-ornithine => N5-Anhydromevalonyl-N5-hydroxy-L-ornithine. N5-Hydroxy-L-ornithine + Anhydromevalonyl-CoA <=> N5-Anhydromevalonyl-N5-hydroxy-L-ornithine + CoA (R13753, EC 2.3.1.-). Catalysed by N5-hydroxy-L-ornithine N5-transacylase: MGL_0875.
* trans,trans-Farnesyl diphosphate <=> ditrans,polycis-Polyprenyl diphosphate. trans,trans-Farnesyl diphosphate + n Isopentenyl diphosphate <=> ditrans,polycis-Polyprenyl diphosphate + n Diphosphate (R05556, EC 2.5.1.87). Catalysed by ditrans,polycis-polyprenyl diphosphate synthase: MGL_1818.
* trans,trans-Farnesyl diphosphate <=> all-trans-Hexaprenyl diphosphate. trans,trans-Farnesyl diphosphate + 3 Isopentenyl diphosphate <=> all-trans-Hexaprenyl diphosphate + 3 Diphosphate (R09245, EC 2.5.1.83). Catalysed by hexaprenyl diphosphate synthase: MGL_1241.
* trans,trans-Farnesyl diphosphate <=> S-Farnesyl protein. trans,trans-Farnesyl diphosphate + Protein-cysteine <=> S-Farnesyl protein + Diphosphate (R09844, EC 2.5.1.58). Catalysed by protein farnesyltransferase subunit beta: MGL_3801.
* S-Farnesyl protein <=> Protein C-terminal S-farnesyl-L-cysteine. S-Farnesyl protein + H2O <=> Protein C-terminal S-farnesyl-L-cysteine + Peptide (R09845, EC 3.4.24.84). Catalysed by STE24 endopeptidase: MGL_1507, MGL_1508; intramembrane prenyl-peptidase: MGL_3383.
* Protein C-terminal S-farnesyl-L-cysteine <=> Protein C-terminal S-farnesyl-L-cysteine methyl ester. S-Adenosyl-L-methionine + Protein C-terminal S-farnesyl-L-cysteine <=> S-Adenosyl-L-homocysteine + Protein C-terminal S-farnesyl-L-cysteine methyl ester (R04496, EC 2.1.1.100). Catalysed by protein-S-isoprenylcysteine O-methyltransferase: MGL_0263.
* Lanosterol <=> 4,4-Dimethyl-5alpha-cholesta-8,14,24-trien-3beta-ol. Lanosterol + 6 Reduced ferredoxin + 6 H+ + 3 Oxygen <=> 4,4-Dimethyl-5alpha-cholesta-8,14,24-trien-3beta-ol + Formate + 6 Oxidized ferredoxin + 4 H2O (R12323, EC 1.14.15.36). Catalysed by sterol 14alpha-demethylase: MGL_2415.
* Acetaldehyde <=> Acetate. Acetaldehyde + NAD+ + H2O <=> Acetate + NADH + H+ (R00710, EC 1.2.1.3). Catalysed by aldehyde dehydrogenase (NAD+): MGL_1733, MGL_3017.
* Acetate <=> Acetyl-CoA. ATP + Acetate + CoA <=> AMP + Diphosphate + Acetyl-CoA (R00235, EC 6.2.1.1). Catalysed by acetyl-CoA synthetase: MGL_0349.
* Propanoyl-CoA + Acetyl-CoA <=> 2-Methylacetoacetyl-CoA. Propanoyl-CoA + Acetyl-CoA <=> CoA + 2-Methylacetoacetyl-CoA (R00927, EC 2.3.1.16). Catalysed by acetyl-CoA acyltransferase 2: MGL_1340; acetyl-CoA acyltransferase 1: MGL_3510.
* cis-beta-D-Glucosyl-2-hydroxycinnamate <=> cis-2-Hydroxycinnamate. cis-beta-D-Glucosyl-2-hydroxycinnamate + H2O <=> cis-2-Hydroxycinnamate + D-Glucose (R04998, EC 3.2.1.21). Catalysed by beta-glucosidase: MGL_2454.
* trans-Cinnamate <=> Cinnamoyl-CoA. ATP + trans-Cinnamate + CoA <=> AMP + Diphosphate + Cinnamoyl-CoA (R02255, EC 6.2.1.12). Catalysed by 4-coumarate--CoA ligase: MGL_0744, MGL_2075.
* 4-Hydroxybenzoate + all-trans-Nonaprenyl diphosphate <=> 3-Nonaprenyl-4-hydroxybenzoate. all-trans-Nonaprenyl diphosphate + 4-Hydroxybenzoate <=> Diphosphate + 3-Nonaprenyl-4-hydroxybenzoate (R07273, EC 2.5.1.39). Catalysed by 4-hydroxybenzoate polyprenyltransferase: MGL_3209.
* L-Aspartate <=> Oxaloacetate. L-Aspartate + 2-Oxoglutarate <=> Oxaloacetate + L-Glutamate (R00355, EC 2.6.1.1). Catalysed by aspartate aminotransferase, cytoplasmic: MGL_3528; aspartate aminotransferase, mitochondrial: MGL_0869.
* Oxaloacetate <=> Phosphoenolpyruvate. ATP + Oxaloacetate <=> ADP + Phosphoenolpyruvate + CO2 (R00341, EC 4.1.1.49). Catalysed by phosphoenolpyruvate carboxykinase (ATP): MGL_1615.
* Pyruvate <=> Phosphoenolpyruvate. ATP + Pyruvate <=> ADP + Phosphoenolpyruvate (R00200, EC 2.7.1.40). Catalysed by pyruvate kinase: MGL_3294.
* Pyruvate <=> Acetyl-CoA. Pyruvate + CoA + NAD+ <=> Acetyl-CoA + CO2 + NADH + H+ (R00209, EC 1.2.1.104). Catalysed by pyruvate dehydrogenase E1 component subunit alpha: MGL_2023; pyruvate dehydrogenase E1 component subunit beta: MGL_2210; dihydrolipoyl dehydrogenase: MGL_0980; pyruvate dehydrogenase E2 component (dihydrolipoyllysine-residue acetyltransferase): MGL_0893.
* Caffeate <=> Caffeoyl-CoA. ATP + Caffeate + CoA <=> AMP + Diphosphate + Caffeoyl-CoA (R01943, EC 6.2.1.12). Catalysed by 4-coumarate--CoA ligase: MGL_0744, MGL_2075.
* Ferulate <=> Feruloyl-CoA. ATP + Ferulate + CoA <=> AMP + Diphosphate + Feruloyl-CoA (R02194, EC 6.2.1.12). Catalysed by 4-coumarate--CoA ligase: MGL_0744, MGL_2075.
* Sinapate <=> Sinapoyl-CoA. ATP + Sinapate + CoA <=> AMP + Diphosphate + Sinapoyl-CoA (R02221, EC 6.2.1.12). Catalysed by 4-coumarate--CoA ligase: MGL_0744, MGL_2075.
